A KEGG organism pathway
Organism: Acidovorax sp. KKS102 (Prokaryotes > Bacteria > Betaproteobacteria > Acidovorax)
Genes are placed on KEGG's reference pathway by orthology. The organism may not use every step.

## Reaction sequence 1 (genes listed for only part of it)
(1) Acetyl-CoA <=> Acetoacetyl-CoA. 2 Acetyl-CoA <=> CoA + Acetoacetyl-CoA (R00238, EC 2.3.1.9). Catalysed by acetyl-CoA C-acetyltransferase: C380_20660, C380_20075, C380_12285, C380_03365, C380_21420, C380_03940, C380_13370.
(2) Acetoacetyl-CoA + Acetyl-CoA => (S)-3-Hydroxy-3-methylglutaryl-CoA. Reaction R01978. No gene is listed for this step.
(3) (S)-3-Hydroxy-3-methylglutaryl-CoA => Acetoacetate + Acetyl-CoA. (S)-3-Hydroxy-3-methylglutaryl-CoA <=> Acetyl-CoA + Acetoacetate (R01360, EC 4.1.3.4). Catalysed by hydroxymethylglutaryl-CoA lyase: C380_02500, C380_20495, C380_15135, C380_08235.
(4) Acetoacetate <=> (R)-3-Hydroxybutanoate. (R)-3-Hydroxybutanoate + NAD+ <=> Acetoacetate + NADH + H+ (R01361, EC 1.1.1.30). Catalysed by 3-hydroxybutyrate dehydrogenase: C380_15180.
(5) From the product of step 3: Acetoacetate => Acetone. Reaction R01366. No gene is listed for this step.

## Further reactions
- Succinate semialdehyde => Succinate. Succinate semialdehyde + NAD+ + H2O <=> Succinate + NADH + H+ (R00713, EC 1.2.1.16). Catalysed by succinate-semialdehyde dehydrogenase / glutarate-semialdehyde dehydrogenase: C380_08110, C380_10975.
- Succinate semialdehyde => Succinate. Succinate semialdehyde + NADP+ + H2O <=> Succinate + NADPH + H+ (R00714, EC 1.2.1.16, 1.2.1.79). Catalysed by succinate-semialdehyde dehydrogenase / glutarate-semialdehyde dehydrogenase: C380_08110, C380_10975.
- Acetoacetate <=> Acetoacetyl-CoA. Succinyl-CoA + Acetoacetate <=> Succinate + Acetoacetyl-CoA (R00410, EC 2.8.3.5). Catalysed by 3-oxoacid CoA-transferase subunit A: C380_13015; 3-oxoacid CoA-transferase subunit B: C380_13010.
- Acetoacetate => Acetoacetyl-CoA. ATP + Acetoacetate + CoA <=> AMP + Diphosphate + Acetoacetyl-CoA (R01357, EC 6.2.1.16). Catalysed by acetoacetyl-CoA synthetase: C380_00770.
- Succinate <=> Fumarate. Quinone + Succinate <=> Hydroquinone + Fumarate (R02164, EC 1.3.5.1). Catalysed by succinate dehydrogenase flavoprotein subunit: C380_16930; succinate dehydrogenase iron-sulfur subunit: C380_16935; succinate dehydrogenase cytochrome b subunit: C380_16920; succinate dehydrogenase membrane anchor subunit: C380_16925.
- (R)-Malate <=> Pyruvate. (R)-Malate + NAD+ <=> Pyruvate + CO2 + NADH + H+ (R00215, EC 1.1.1.83). Catalysed by tartrate dehydrogenase/decarboxylase / D-malate dehydrogenase: C380_15095, C380_10600, C380_17570.
- Pyruvate => (S)-2-Acetolactate. (S)-2-Acetolactate + CO2 <=> 2 Pyruvate (R00226, EC 2.2.1.6). Catalysed by acetolactate synthase I/II/III large subunit: C380_07095, C380_09665; acetolactate synthase I/III small subunit: ilvH (C380_09670).
- Butanal => Butanoyl-CoA. Butanal + CoA + NAD+ <=> Butanoyl-CoA + NADH + H+ (R01172, EC 1.2.1.10). Catalysed by acetaldehyde dehydrogenase: bphG (C380_15910).
- Butanoyl-CoA => Crotonoyl-CoA. Butanoyl-CoA + FAD <=> FADH2 + Crotonoyl-CoA (R01175, EC 1.3.8.1). Catalysed by butyryl-CoA dehydrogenase: C380_20645.
- Crotonoyl-CoA <=> (S)-3-Hydroxybutanoyl-CoA. (S)-3-Hydroxybutanoyl-CoA <=> Crotonoyl-CoA + H2O (R03026, EC 4.2.1.17). Catalysed by enoyl-CoA hydratase: C380_19765; 3-hydroxyacyl-CoA dehydrogenase / enoyl-CoA hydratase / 3-hydroxybutyryl-CoA epimerase: C380_03360.
- (S)-3-Hydroxybutanoyl-CoA <=> Acetoacetyl-CoA. (S)-3-Hydroxybutanoyl-CoA + NAD+ <=> Acetoacetyl-CoA + NADH + H+ (R01975, EC 1.1.1.35). Catalysed by 3-hydroxyacyl-CoA dehydrogenase / enoyl-CoA hydratase / 3-hydroxybutyryl-CoA epimerase: C380_03360; 3-hydroxyacyl-CoA dehydrogenase: C380_03275, C380_03935, C380_13375.
- (S)-3-Hydroxybutanoyl-CoA <=> Acetoacetyl-CoA. (S)-3-Hydroxybutanoyl-CoA + NADP+ <=> Acetoacetyl-CoA + NADPH + H+ (R01976, EC 1.1.1.157). Catalysed by 3-hydroxybutyryl-CoA dehydrogenase: C380_20505, C380_02825, C380_10120.
- (S)-3-Hydroxybutanoyl-CoA <=> (R)-3-Hydroxybutanoyl-CoA (R03276, EC 5.1.2.3). Catalysed by 3-hydroxyacyl-CoA dehydrogenase / enoyl-CoA hydratase / 3-hydroxybutyryl-CoA epimerase: C380_03360.
- (R)-3-Hydroxybutanoyl-CoA <=> Acetoacetyl-CoA. (R)-3-Hydroxybutanoyl-CoA + NADP+ <=> Acetoacetyl-CoA + NADPH + H+ (R01977, EC 1.1.1.36). Catalysed by acetoacetyl-CoA reductase: fabG (C380_12265).
- (R)-3-Hydroxybutanoyl-CoA <=> Poly-beta-hydroxybutyrate. n (R)-3-Hydroxybutanoyl-CoA <=> Poly-beta-hydroxybutyrate + n CoA (R04254, EC 2.3.1.304). Catalysed by poly[(R)-3-hydroxyalkanoate] polymerase subunit PhaC: C380_12290.
- Poly-beta-hydroxybutyrate <=> (R)-3-((R)-3-Hydroxybutanoyloxy)butanoate. Poly-beta-hydroxybutyrate + H2O <=> Poly[(R)-3-hydroxybutanoate]x + (R)-3-((R)-3-Hydroxybutanoyloxy)butanoate (R05118, EC 3.1.1.75). Catalysed by poly(3-hydroxybutyrate) depolymerase: C380_12220.
- (R)-3-((R)-3-Hydroxybutanoyloxy)butanoate <=> (R)-3-Hydroxybutanoate. (R)-3-((R)-3-Hydroxybutanoyloxy)butanoate + H2O <=> 2 (R)-3-Hydroxybutanoate (R00048, EC 3.1.1.22). Catalysed by hydroxybutyrate-dimer hydrolase: C380_16375.
- 4-Hydroxybutanoic acid <=> Succinate semialdehyde. 4-Hydroxybutanoic acid + NAD+ <=> Succinate semialdehyde + NADH + H+ (R01644, EC 1.1.1.61). Catalysed by 4-hydroxybutyrate dehydrogenase: C380_00980, C380_10655.
- Maleic acid <=> Fumarate (R01087, EC 5.2.1.1). Catalysed by maleate isomerase: C380_17095.
- Succinyl-CoA <=> Succinate. Succinyl-CoA + Acetate <=> Acetyl-CoA + Succinate (R10343, EC 2.8.3.18). Catalysed by succinyl-CoA:acetate CoA-transferase: C380_00720.

## Compounds on the reference map, across all species
Pyruvate; Acetyl-CoA; L-Glutamate; 2-Oxoglutarate; Succinate; Succinyl-CoA; Fumarate; Methanol; Butanoyl-CoA; Acetoacetate; Acetone; Succinate semialdehyde; Butanoic acid; Acetoacetyl-CoA; 4-Aminobutanoate; (S)-3-Hydroxy-3-methylglutaryl-CoA; (R)-Malate; Diacetyl; (R)-Acetoin; Crotonoyl-CoA; 4-Hydroxybutanoic acid; (R)-3-Hydroxybutanoate; (S)-3-Hydroxybutanoyl-CoA; Maleic acid; Butanal; (S)-Acetoin; Propan-2-ol; Vinylacetyl-CoA; Glutaconyl-1-CoA; Butanoylphosphate; 2-Hydroxyglutarate; (R,R)-Butane-2,3-diol; (S,S)-Butane-2,3-diol; 2-Hydroxyglutaryl-CoA; (R)-3-Hydroxybutanoyl-CoA; (R)-3-((R)-3-Hydroxybutanoyloxy)butanoate; (S)-2-Acetolactate; 1-Butanol; Poly-beta-hydroxybutyrate; 3-Butynoate; 3-Butyn-1-al; 3-Butyn-1-ol; 4-Hydroxybutyryl-CoA; Methyl acetate; meso-2,3-Butanediol; Propane; Butane

The pathway described above: Butanoate metabolism - Acidovorax sp. KKS102
KEGG pathway ack00650
Class: Metabolism > Carbohydrate metabolism

## Related pathways
- Glycolysis / Gluconeogenesis; Citrate cycle (TCA cycle); Alanine, aspartate and glutamate metabolism; Arginine and proline metabolism; Pyruvate metabolism; Vitamin B6 metabolism
